Glycerophospholipid metabolism in an organism or community that the file does not name
Subsystem of EDA (YiannisVasilas/Project), a genome-scale metabolic model of an organism or community that the file does not name. It holds 5 reactions and 2 genes.
The model file names no subsystems; reactions are grouped by the subsystem or pathway that their identifiers have in BiGG, VMH, KEGG or MetaCyc, so a group may be only a fragment of its pathway.

1. phospholipase D/transphosphatidylase (PCHOLP_cho)
   H2O + Phosphatidylcholine ⇌ Choline + H + Phosphatidate  (cytosol)
   Genes: 46_8

2. putative choline kinase (CHOLK), EC 2.7.1.32
   ATP + Choline ⇌ ADP + Cholinephosphate  (cytosol)

3. phosphatidate cytidylyltransferase (CDS_cho)
   CTP + H + Phosphatidate → CDP-diacylglycerol + Diphosphate  (cytosol)
   Genes: 111_17

4. Cardiolipin synthase (CLS_cho), EC 2.7.8.41
   CDP-diacylglycerol + H + Phosphatidylglycerol ⇌ Cardiolipin + CMP  (cytosol)

5. Phosphoethanolamine phosphohydrolase (ETHP), EC 3.1.3.75
   Ethanolamine phosphate + H2O → Ethanolamine + H + Orthophosphate  (cytosol)

Genes: 111_17, 46_8